One subsystem of Genome-scale model of Yarrowia lipolytica W29 (yhong075-sketch/iyali26_gem), a genome-scale metabolic model of Yarrowia lipolytica: 11 reactions.

- lignoceric acid [endosome] ⇌ lignoceric acid [endosomal membrane]. lignoceric acid transport, cell envelope-ER membrane, no gene assigned.
- cerotic acid [endosome] ⇌ cerotic acid [endosomal membrane]. cerotic acid transport, cell envelope-ER membrane, no gene assigned.
- zymosteryl palmitoleate [endosomal membrane] ⇌ zymosteryl palmitoleate [endosome]. zymosteryl palmitoleate transport, ER membrane-cell envelope, no gene assigned.
- zymosteryl oleate [endosomal membrane] ⇌ zymosteryl oleate [endosome]. zymosteryl oleate transport, ER membrane-cell envelope, no gene assigned.
- 1-phosphatidyl-1D-myo-inositol [endosomal membrane] ⇌ 1-phosphatidyl-1D-myo-inositol [endosome]. 1-phosphatidyl-1D-myo-inositol transport, ER membrane-cell envelope, no gene assigned. MetaNetX MNXR102336.
- phosphatidylcholine [endosomal membrane] ⇌ phosphatidylcholine [endosome]. phosphatidylcholine transport, ER membrane-cell envelope, no gene assigned. MetaNetX MNXR156961.
- phosphatidylethanolamine [endosomal membrane] ⇌ phosphatidylethanolamine [endosome]. phosphatidylethanolamine transport, ER membrane-cell envelope, no gene assigned.
- phosphatidyl-L-serine [endosomal membrane] ⇌ phosphatidyl-L-serine [endosome]. phosphatidyl-L-serine transport, ER membrane-cell envelope, no gene assigned.
- phosphatidate [endosome] ⇌ phosphatidate [endosomal membrane]. phosphatidate transport, cell envelope-ER membrane, no gene assigned.
- 1-phosphatidyl-1D-myo-inositol 4-phosphate [endosome] ⇌ 1-phosphatidyl-1D-myo-inositol 4-phosphate [endosomal membrane]. 1-phosphatidyl-1D-myo-inositol 4-phosphate transport, cell envelope-ER membrane, no gene assigned.
- 1-phosphatidyl-1D-myo-inositol 4,5-bisphosphate [endosome] ⇌ 1-phosphatidyl-1D-myo-inositol 4,5-bisphosphate [endosomal membrane]. 1-phosphatidyl-1D-myo-inositol 4,5-bisphosphate transport, cell envelope-ER membrane, no gene assigned.

Subsystem: Transport, ER membrane to cell envelope